Cardiolipin Biosynthesis CL(22:5(7Z,10Z,13Z,16Z,19Z)/16:1(9Z)/22:5(4Z,7Z,10Z,13Z,16Z)/20:2(11Z,14Z)) (SMP0237083)

Organism: Homo sapiens
Category: Metabolite Pathway / Metabolic

Reactions among these elements:
1. Dihydroxyacetone phosphate + NADH => Glycerol 3-phosphate + NAD; catalyst: Glycerol-3-phosphate dehydrogenase [NAD(+)], cytoplasmic (GPD1)
2. Clupanodonoyl-CoA + Glycerol 3-phosphate => Coenzyme A + LysoPA(22:5(7Z,10Z,13Z,16Z,19Z)/0:0); catalyst: Glycerol-3-phosphate acyltransferase (GPAM)
3. LysoPA(22:5(7Z,10Z,13Z,16Z,19Z)/0:0) + Palmitoleyl-CoA => PA(22:5(7Z,10Z,13Z,16Z,19Z)/16:1(9Z)) + Coenzyme A; catalyst: 1-Acyl-sn-glycerol-3-phosphate acyltransferase epsilon (AGPAT5)
4. Cytidine triphosphate + PA(22:5(7Z,10Z,13Z,16Z,19Z)/16:1(9Z)) => Pyrophosphate + CDP-DG(22:5(7Z,10Z,13Z,16Z,19Z)/16:1(9Z)); catalyst: Phosphatidate cytidylyltransferase 2 (CDS2)
5. CDP-DG(22:5(7Z,10Z,13Z,16Z,19Z)/16:1(9Z)) + Glycerol 3-phosphate => PGP(22:5(7Z,10Z,13Z,16Z,19Z)/16:1(9Z)) + Cytidine monophosphate; catalyst: CDP-diacylglycerol--glycerol-3-phosphate 3-phosphatidyltransferase, mitochondrial (PGS1)

Proteins:
Glycerol-3-phosphate dehydrogenase [NAD(+)], cytoplasmic (GPD1, P21695); 1-Acyl-sn-glycerol-3-phosphate acyltransferase epsilon (AGPAT5, Q9NUQ2); Phosphatidate cytidylyltransferase 2 (CDS2, O95674); CDP-diacylglycerol--glycerol-3-phosphate 3-phosphatidyltransferase, mitochondrial (PGS1, Q32NB8); Phosphatidylglycerophosphatase and protein-tyrosine phosphatase 1 (PTPMT1, Q8WUK0); Cardiolipin synthase (CRLS1, Q9UJA2); Glycerol-3-phosphate acyltransferase

Genes in the diagram:
GPAM

Metabolites:
CDP-DG(22:5(7Z,10Z,13Z,16Z,19Z)/16:1(9Z)); Clupanodonoyl-CoA; Coenzyme A; Cytidine monophosphate; Cytidine triphosphate; Dihydroxyacetone phosphate; Glycerol 3-phosphate; Hydrogen Ion; LysoPA(22:5(7Z,10Z,13Z,16Z,19Z)/0:0); NAD; NADH; PA(22:5(7Z,10Z,13Z,16Z,19Z)/16:1(9Z)); Palmitoleyl-CoA; PG(16:0/16:0); PGP(22:5(7Z,10Z,13Z,16Z,19Z)/16:1(9Z)); Phosphate; Pyrophosphate; Water

Summary:
Cardiolipin (CL) is an important component of the inner mitochondrial membrane where it constitutes about 20% of the total lipid composition. It is essential for the optimal function of numerous enzymes that are involved in mitochondrial energy metabolism (Wikipedia). Cardiolipin biosynthesis occurs mainly in the mitochondria, but there also exists an alternative synthesis route for CDP-diacylglycerol that takes place in the endoplasmic reticulum. This second route may supplement this pathway. All membrane-localized enzymes are coloured dark green in the image. First, dihydroxyacetone phosphate (or glycerone phosphate) from glycolysis is used by the cytosolic enzyme glycerol-3-phosphate dehydrogenase [NAD(+)] to synthesize sn-glycerol 3-phosphate. Second, the mitochondrial outer membrane enzyme glycerol-3-phosphate acyltransferase esterifies an acyl-group to the sn-1 position of sn-glycerol 3-phosphate to form 1-acyl-sn-glycerol 3-phosphate (lysophosphatidic acid or LPA). Third, the enzyme 1-acyl-sn-glycerol-3-phosphate acyltransferase converts LPA into phosphatidic acid (PA or 1,2-diacyl-sn-glycerol 3-phosphate) by esterifying an acyl-group to the sn-2 position of the glycerol backbone. PA is then transferred to the inner mitochondrial membrane to continue cardiolipin synthesis. Fourth, magnesium-dependent phosphatidate cytidylyltransferase catalyzes the conversion of PA into CDP-diacylglycerol. Fifth, CDP-diacylglycerol--glycerol-3-phosphate 3-phosphatidyltransferase synthesizes phosphatidylglycerophosphate (PGP). Sixth, phosphatidylglycerophosphatase and protein-tyrosine phosphatase dephosphorylates PGP to form phosphatidylglycerol (PG). Last, cardiolipin synthase catalyzes the synthesis of cardiolipin by transferring a phosphatidyl group from a second CDP-diacylglycerol to PG. It requires a divalent metal cation cofactor.

References:
PMID 16678169, PMID 21173190, PMID 22409430, PMID 18238778, PMID 16460752, PMID 24549054, PMID 7772607, PMID 14702039, PMID 17974005